Fatty acid synthesis in Dorea longicatena DSM 13814
Subsystem of AGORA2 Dorea longicatena DSM 13814, a genome-scale metabolic model of Dorea longicatena DSM 13814, version 2.01. It holds 89 reactions and 8 genes.

- H+ + Malonyl-[acyl-carrier protein] + Octanoyl-ACP (n-C8:0ACP) -> 3-Oxodecanoyl-[acyl-carrier protein] + acyl carrier protein + CO2 in the cytosol. 3-oxoacyl-[acyl-carrier-protein] synthase (n-C10:0) (EC 2.3.1.41), encoded by 411462.6.peg.2012 and 411462.6.peg.2017.
- 3-Oxodecanoyl-[acyl-carrier protein] + H+ + NADPH <-> (R)-3-Hydroxydecanoyl-[acyl-carrier protein] + NADP+ in the cytosol. 3-oxoacyl-[acyl-carrier-protein] reductase (n-C10:0) (EC 1.1.1.100), encoded by 411462.6.peg.2016 or 411462.6.peg.2058 or 411462.6.peg.2529 or 411462.6.peg.337.
- (R)-3-Hydroxydecanoyl-[acyl-carrier protein] -> H2O + trans-Dec-2-enoyl-[acyl-carrier protein] in the cytosol. 3-hydroxyacyl-[acyl-carrier-protein] dehydratase (n-C10:0) (EC 4.2.1.59), encoded by 411462.6.peg.2019.
- 10-methyl-undecanoyl-ACP + H+ + Malonyl-[acyl-carrier protein] -> 12-methyl-3-oxo-tridecanoyl-ACP + acyl carrier protein + CO2 in the cytosol. 10-methyl-undecanoyl-ACPmalonyl-[acyl-carrier-protein] C-acyltransferase (decarboxylating) (EC 2.3.1.41), encoded by 411462.6.peg.2012 and 411462.6.peg.2017.
- 12-methyl-3-oxo-tridecanoyl-ACP + H+ + NADPH <-> 12-methyl-3-hydroxy-tridecanoyl-ACP + NADP+ in the cytosol. 12-methyl-3-oxo-tridecanoyl-ACPNADP+ oxidoreductase (EC 1.1.1.100), encoded by 411462.6.peg.2016 or 411462.6.peg.2058 or 411462.6.peg.2529 or 411462.6.peg.337.
- 12-methyl-3-hydroxy-tridecanoyl-ACP -> 12-methyl-trans-tridec-2-enoyl-ACP + H2O in the cytosol. 12-methyl-3-hydroxy-tridecanoyl-ACP hydro-lyase (EC 4.2.1.59), encoded by 411462.6.peg.2019.
- 10-methyl-dodecanoyl-ACP + H+ + Malonyl-[acyl-carrier protein] -> 12-methyl-3-oxo-tetra-decanoyl-ACP + acyl carrier protein + CO2 in the cytosol. 10-methyl-dodecanoyl-ACPmalonyl-[acyl-carrier-protein] C-acyltransferase (decarboxylating) (EC 2.3.1.41), encoded by 411462.6.peg.2012 and 411462.6.peg.2017.
- 12-methyl-3-oxo-tetra-decanoyl-ACP + H+ + NADPH <-> 12-methyl-3-hydroxy-tetra-decanoyl-ACP + NADP+ in the cytosol. 12-methyl-3-oxo-tetra-decanoyl-ACPNADP+ oxidoreductase (EC 1.1.1.100), encoded by 411462.6.peg.2016 or 411462.6.peg.2058 or 411462.6.peg.2529 or 411462.6.peg.337.
- 12-methyl-3-hydroxy-tetra-decanoyl-ACP -> 12-methyl-trans-tetra-dec-2-enoyl-ACP + H2O in the cytosol. 12-methyl-3-hydroxy-tetra-decanoyl-ACP hydro-lyase (EC 4.2.1.59), encoded by 411462.6.peg.2019.
- 11-methyl-dodecanoyl-ACP + H+ + Malonyl-[acyl-carrier protein] -> 13-methyl-3-oxo-tetra-decanoyl-ACP + acyl carrier protein + CO2 in the cytosol. 11-methyl-dodecanoyl-ACPmalonyl-[acyl-carrier-protein] C-acyltransferase (decarboxylating) (EC 2.3.1.41), encoded by 411462.6.peg.2012 and 411462.6.peg.2017.
- 13-methyl-3-oxo-tetra-decanoyl-ACP + H+ + NADPH <-> 13-methyl-3-hydroxy-tetra-decanoyl-ACP + NADP+ in the cytosol. 13-methyl-3-oxo-tetra-decanoyl-ACPNADP+ oxidoreductase (EC 1.1.1.100), encoded by 411462.6.peg.2016 or 411462.6.peg.2058 or 411462.6.peg.2529 or 411462.6.peg.337.
- 13-methyl-3-hydroxy-tetra-decanoyl-ACP -> 13-methyl-trans-tetra-dec-2-enoyl-ACP + H2O in the cytosol. 13-methyl-3-hydroxy-tetra-decanoyl-ACP hydro-lyase (EC 4.2.1.59), encoded by 411462.6.peg.2019.
- Decanoyl-ACP (n-C10:0ACP) + H+ + Malonyl-[acyl-carrier protein] -> 3-Oxododecanoyl-[acyl-carrier protein] + acyl carrier protein + CO2 in the cytosol. 3-oxoacyl-[acyl-carrier-protein] synthase (n-C12:0) (EC 2.3.1.41), encoded by 411462.6.peg.2012 and 411462.6.peg.2017.
- 3-Oxododecanoyl-[acyl-carrier protein] + H+ + NADPH <-> (R)-3-Hydroxydodecanoyl-[acyl-carrier protein] + NADP+ in the cytosol. 3-oxoacyl-[acyl-carrier-protein] reductase (n-C12:0) (EC 1.1.1.100), encoded by 411462.6.peg.2016 or 411462.6.peg.2058 or 411462.6.peg.2529 or 411462.6.peg.337.
- (R)-3-Hydroxydodecanoyl-[acyl-carrier protein] -> H2O + trans-Dodec-2-enoyl-[acyl-carrier protein] in the cytosol. 3-hydroxyacyl-[acyl-carrier-protein] dehydratase (n-C12:0) (EC 4.2.1.59), encoded by 411462.6.peg.2019.
- 12-methyl-tridecanoyl-ACP + H+ + Malonyl-[acyl-carrier protein] -> 14-methyl-3-oxo-pentadecanoyl-ACP + acyl carrier protein + CO2 in the cytosol. 12-methyl-tridecanoyl-ACPmalonyl-[acyl-carrier-protein] C-acyltransferase (decarboxylating) (EC 2.3.1.41), encoded by 411462.6.peg.2012 and 411462.6.peg.2017.
- 14-methyl-3-oxo-pentadecanoyl-ACP + H+ + NADPH <-> 14-methyl-3-hydroxy-pentadecanoyl-ACP + NADP+ in the cytosol. 14-methyl-3-oxo-pentadecanoyl-ACPNADP+ oxidoreductase (EC 1.1.1.100), encoded by 411462.6.peg.2016 or 411462.6.peg.2058 or 411462.6.peg.2529 or 411462.6.peg.337.
- 14-methyl-3-hydroxy-pentadecanoyl-ACP -> 14-methyl-trans-pentadec-2-enoyl-ACP + H2O in the cytosol. 14-methyl-3-hydroxy-pentadecanoyl-ACP hydro-lyase (EC 4.2.1.59), encoded by 411462.6.peg.2019.
- 12-methyl-tetra-decanoyl-ACP + H+ + Malonyl-[acyl-carrier protein] -> 14-methyl-3-oxo-hexa-decanoyl-ACP + acyl carrier protein + CO2 in the cytosol. 12-methyl-tetra-decanoyl-ACPmalonyl-[acyl-carrier-protein] C-acyltransferase (decarboxylating) (EC 2.3.1.41), encoded by 411462.6.peg.2012 and 411462.6.peg.2017.
- 14-methyl-3-oxo-hexa-decanoyl-ACP + H+ + NADPH <-> 14-methyl-3-hydroxy-hexa-decanoyl-ACP + NADP+ in the cytosol. 14-methyl-3-oxo-hexa-decanoyl-ACPNADP+ oxidoreductase (EC 1.1.1.100), encoded by 411462.6.peg.2016 or 411462.6.peg.2058 or 411462.6.peg.2529 or 411462.6.peg.337.
- 14-methyl-3-hydroxy-hexa-decanoyl-ACP -> 14-methyl-trans-hexa-dec-2-enoyl-ACP + H2O in the cytosol. 14-methyl-3-hydroxy-hexa-decanoyl-ACP hydro-lyase (EC 4.2.1.59), encoded by 411462.6.peg.2019.
- 13-methyl-tetra-decanoyl-ACP + H+ + Malonyl-[acyl-carrier protein] -> 15-methyl-3-oxo-hexa-decanoyl-ACP + acyl carrier protein + CO2 in the cytosol. 13-methyl-tetra-decanoyl-ACPmalonyl-[acyl-carrier-protein] C-acyltransferase (decarboxylating) (EC 2.3.1.41), encoded by 411462.6.peg.2012 and 411462.6.peg.2017.
- 15-methyl-3-oxo-hexa-decanoyl-ACP + H+ + NADPH <-> 15-methyl-3-hydroxy-hexa-decanoyl-ACP + NADP+ in the cytosol. 15-methyl-3-oxo-hexa-decanoyl-ACPNADP+ oxidoreductase (EC 1.1.1.100), encoded by 411462.6.peg.2016 or 411462.6.peg.2058 or 411462.6.peg.2529 or 411462.6.peg.337.
- 15-methyl-3-hydroxy-hexa-decanoyl-ACP -> 15-methyl-trans-hexa-dec-2-enoyl-ACP + H2O in the cytosol. 15-methyl-3-hydroxy-hexa-decanoyl-ACP hydro-lyase (EC 4.2.1.59), encoded by 411462.6.peg.2019.
- Dodecanoyl-ACP (n-C12:0ACP) + H+ + Malonyl-[acyl-carrier protein] -> 3-Oxotetradecanoyl-[acyl-carrier protein] + acyl carrier protein + CO2 in the cytosol. 3-oxoacyl-[acyl-carrier-protein] synthase (n-C14:0) (EC 2.3.1.41), encoded by 411462.6.peg.2012 and 411462.6.peg.2017.
- 3-Oxotetradecanoyl-[acyl-carrier protein] + H+ + NADPH <-> (R)-3-Hydroxytetradecanoyl-[acyl-carrier protein] + NADP+ in the cytosol. 3-oxoacyl-[acyl-carrier-protein] reductase (n-C14:0) (EC 1.1.1.100), encoded by 411462.6.peg.2016 or 411462.6.peg.2058 or 411462.6.peg.2529 or 411462.6.peg.337.
- (R)-3-Hydroxytetradecanoyl-[acyl-carrier protein] -> H2O + trans-Tetradec-2-enoyl-[acyl-carrier protein] in the cytosol. 3-hydroxyacyl-[acyl-carrier-protein] dehydratase (n-C14:0) (EC 4.2.1.59), encoded by 411462.6.peg.2019.
- H+ + Malonyl-[acyl-carrier protein] + Myristoyl-ACP (n-C14:0ACP) -> 3-Oxohexadecanoyl-[acyl-carrier protein] + acyl carrier protein + CO2 in the cytosol. 3-oxoacyl-[acyl-carrier-protein] synthase (n-C16:0) (EC 2.3.1.41), encoded by 411462.6.peg.2012 and 411462.6.peg.2017.
- 3-Oxohexadecanoyl-[acyl-carrier protein] + H+ + NADPH <-> R-3-hydroxypalmitoyl-[acyl-carrier protein] + NADP+ in the cytosol. 3-oxoacyl-[acyl-carrier-protein] reductase (n-C16:0) (EC 1.1.1.100), encoded by 411462.6.peg.2016 or 411462.6.peg.2058 or 411462.6.peg.2529 or 411462.6.peg.337.
- R-3-hydroxypalmitoyl-[acyl-carrier protein] -> H2O + trans-Hexadec-2-enoyl-[acyl-carrier protein] in the cytosol. 3-hydroxyacyl-[acyl-carrier-protein] dehydratase (n-C16:0) (EC 4.2.1.59), encoded by 411462.6.peg.2019.
- H+ + Malonyl-[acyl-carrier protein] + Palmitoyl-ACP (n-C16:0ACP) -> 3-Oxooctadecanoyl-[acyl-carrier protein] + acyl carrier protein + CO2 in the cytosol. 3-oxoacyl-[acyl-carrier-protein] synthase (n-C18:0) (EC 2.3.1.41), encoded by 411462.6.peg.2012 and 411462.6.peg.2017.
- 3-Oxooctadecanoyl-[acyl-carrier protein] + H+ + NADPH <-> (R)-3-Hydroxyoctadecanoyl-[acyl-carrier protein] + NADP+ in the cytosol. 3-oxoacyl-[acyl-carrier-protein] reductase (n-C18:0) (EC 1.1.1.100), encoded by 411462.6.peg.2016 or 411462.6.peg.2058 or 411462.6.peg.2529 or 411462.6.peg.337.
- (R)-3-Hydroxyoctadecanoyl-[acyl-carrier protein] -> H2O + trans-octadec-2-enoyl-[acyl-carrier protein] in the cytosol. 3-hydroxyacyl-[acyl-carrier-protein] dehydratase (n-C18:0) (EC 4.2.1.59), encoded by 411462.6.peg.2019.
- 2-methylpropionyl-ACP,isobutyryl-ACP + H+ + Malonyl-[acyl-carrier protein] -> 4-methyl-3-oxo-pentanoyl-ACP + acyl carrier protein + CO2 in the cytosol. 2-methylpropionyl-ACPmalonyl-[acyl-carrier-protein] C-acyltransferase (decarboxylating) (EC 2.3.1.41), encoded by 411462.6.peg.2012 and 411462.6.peg.2017.
- 4-methyl-3-oxo-pentanoyl-ACP + H+ + NADPH <-> 4-methyl-3-hydroxy-pentanoyl-ACP + NADP+ in the cytosol. 4-methyl-3-oxo-pentanoyl-ACPNADP+ oxidoreductase (EC 1.1.1.100), encoded by 411462.6.peg.2016 or 411462.6.peg.2058 or 411462.6.peg.2529 or 411462.6.peg.337.
- 4-methyl-3-hydroxy-pentanoyl-ACP -> 4-methyl-trans-pent-2-enoyl-ACP + H2O in the cytosol. 4-methyl-3-hydroxy-pentanoyl-ACP hydro-lyase (EC 4.2.1.59), encoded by 411462.6.peg.2019.
- 3-methylbutanoyl-ACP,isovaleryl-ACP + H+ + Malonyl-[acyl-carrier protein] -> 5-methyl-3-oxo-hexanoyl-ACP + acyl carrier protein + CO2 in the cytosol. 3-methylbutanoyl-ACPmalonyl-[acyl-carrier-protein] C-acyltransferase (decarboxylating) (EC 2.3.1.41), encoded by 411462.6.peg.2012 and 411462.6.peg.2017.
- 5-methyl-3-oxo-hexanoyl-ACP + H+ + NADPH <-> 5-methyl-3-hydroxy-hexanoyl-ACP + NADP+ in the cytosol. 5-methyl-3-oxo-hexanoyl-ACPNADP+ oxidoreductase (EC 1.1.1.100), encoded by 411462.6.peg.2016 or 411462.6.peg.2058 or 411462.6.peg.2529 or 411462.6.peg.337.
- 5-methyl-3-hydroxy-hexanoyl-ACP -> 5-methyl-trans-hex-2-enoyl-ACP + H2O in the cytosol. 5-methyl-3-hydroxy-hexanoyl-ACP hydro-lyase (EC 4.2.1.59), encoded by 411462.6.peg.2019.
- 2-methylbutanoyl-ACP,2-methylbutyryl-ACP + H+ + Malonyl-[acyl-carrier protein] -> 4-methyl-3-oxo-hexanoyl-ACP + acyl carrier protein + CO2 in the cytosol. 4-methyl-3-oxo-hexanoyl-ACPmalonyl-[acyl-carrier-protein] C-acyltransferase (decarboxylating) (EC 2.3.1.41), encoded by 411462.6.peg.2012 and 411462.6.peg.2017.
- 4-methyl-3-oxo-hexanoyl-ACP + H+ + NADPH <-> 4-methyl-3-hydroxy-hexanoyl-ACP + NADP+ in the cytosol. 4-methyl-3-oxo-hexanoyl-ACPNADP+ oxidoreductase (EC 1.1.1.100), encoded by 411462.6.peg.2016 or 411462.6.peg.2058 or 411462.6.peg.2529 or 411462.6.peg.337.
- 4-methyl-3-hydroxy-hexanoyl-ACP -> 4-methyl-trans-hex-2-enoyl-ACP + H2O in the cytosol. 4-methyl-3-hydroxy-hexanoyl-ACP hydro-lyase (EC 4.2.1.59), encoded by 411462.6.peg.2019.
- 4-methyl-pentanoyl-ACP + H+ + Malonyl-[acyl-carrier protein] -> 6-methyl-3-oxo-heptanoyl-ACP + acyl carrier protein + CO2 in the cytosol. 4-methyl-pentanoyl-ACPmalonyl-[acyl-carrier-protein] C-acyltransferase (decarboxylating) (EC 2.3.1.41), encoded by 411462.6.peg.2012 and 411462.6.peg.2017.
- 6-methyl-3-oxo-heptanoyl-ACP + H+ + NADPH <-> 6-methyl-3-hydroxy-heptanoyl-ACP + NADP+ in the cytosol. 6-methyl-3-oxo-heptanoyl-ACPNADP+ oxidoreductase (EC 1.1.1.100), encoded by 411462.6.peg.2016 or 411462.6.peg.2058 or 411462.6.peg.2529 or 411462.6.peg.337.
- 6-methyl-3-hydroxy-heptanoyl-ACP -> 6-methyl-trans-hept-2-enoyl-ACP + H2O in the cytosol. 6-methyl-3-hydroxy-heptanoyl-ACP hydro-lyase (EC 4.2.1.59), encoded by 411462.6.peg.2019.
- 4-methyl-hexanoyl-ACP + H+ + Malonyl-[acyl-carrier protein] -> 6-methyl-3-oxo-octanoyl-ACP + acyl carrier protein + CO2 in the cytosol. 4-methyl-hexanoyl-ACPmalonyl-[acyl-carrier-protein] C-acyltransferase (decarboxylating) (EC 2.3.1.41), encoded by 411462.6.peg.2012 and 411462.6.peg.2017.
- 6-methyl-3-oxo-octanoyl-ACP + H+ + NADPH <-> 6-methyl-3-hydroxy-octanoyl-ACP + NADP+ in the cytosol. 6-methyl-3-oxo-octanoyl-ACPNADP+ oxidoreductase (EC 1.1.1.100), encoded by 411462.6.peg.2016 or 411462.6.peg.2058 or 411462.6.peg.2529 or 411462.6.peg.337.
- 6-methyl-3-hydroxy-octanoyl-ACP -> 6-methyl-trans-oct-2-enoyl-ACP + H2O in the cytosol. 6-methyl-3-hydroxy-octanoyl-ACP hydro-lyase (EC 4.2.1.59), encoded by 411462.6.peg.2019.
- 5-methyl-hexanoyl-ACP + H+ + Malonyl-[acyl-carrier protein] -> 7-methyl-3-oxo-octanoyl-ACP + acyl carrier protein + CO2 in the cytosol. 5-methyl-hexanoyl-ACPmalonyl-[acyl-carrier-protein] C-acyltransferase (decarboxylating) (EC 2.3.1.41), encoded by 411462.6.peg.2012 and 411462.6.peg.2017.
- 7-methyl-3-oxo-octanoyl-ACP + H+ + NADPH <-> 7-methyl-3-hydroxy-octanoyl-ACP + NADP+ in the cytosol. 7-methyl-3-oxo-octanoyl-ACPNADP+ oxidoreductase (EC 1.1.1.100), encoded by 411462.6.peg.2016 or 411462.6.peg.2058 or 411462.6.peg.2529 or 411462.6.peg.337.
- 7-methyl-3-hydroxy-octanoyl-ACP -> 7-methyl-trans-oct-2-enoyl-ACP + H2O in the cytosol. 7-methyl-3-hydroxy-octanoyl-ACP hydro-lyase (EC 4.2.1.59), encoded by 411462.6.peg.2019.
- Butyryl-ACP (n-C4:0ACP) + H+ + Malonyl-[acyl-carrier protein] -> 3-Oxohexanoyl-[acyl-carrier protein] + acyl carrier protein + CO2 in the cytosol. 3-oxoacyl-[acyl-carrier-protein] synthase (n-C6:0) (EC 2.3.1.41), encoded by 411462.6.peg.2012 and 411462.6.peg.2017.
- 3-Oxohexanoyl-[acyl-carrier protein] + H+ + NADPH <-> (R)-3-Hydroxyhexanoyl-[acyl-carrier protein] + NADP+ in the cytosol. 3-oxoacyl-[acyl-carrier-protein] reductase (n-C6:0) (EC 1.1.1.100), encoded by 411462.6.peg.2016 or 411462.6.peg.2058 or 411462.6.peg.2529 or 411462.6.peg.337.
- (R)-3-Hydroxyhexanoyl-[acyl-carrier protein] -> H2O + trans-Hex-2-enoyl-[acyl-carrier protein] in the cytosol. 3-hydroxyacyl-[acyl-carrier-protein] dehydratase (n-C6:0) (EC 4.2.1.59), encoded by 411462.6.peg.2019.
- 6-methyl-heptanoyl-ACP + H+ + Malonyl-[acyl-carrier protein] -> 8-methyl-3-oxo-nonanoyl-ACP + acyl carrier protein + CO2 in the cytosol. 6-methyl-heptanoyl-ACPmalonyl-[acyl-carrier-protein] C-acyltransferase (decarboxylating) (EC 2.3.1.41), encoded by 411462.6.peg.2012 and 411462.6.peg.2017.
- 8-methyl-3-oxo-nonanoyl-ACP + H+ + NADPH <-> 8-methyl-3-hydroxy-nonanoyl-ACP + NADP+ in the cytosol. 8-methyl-3-oxo-nonanoyl-ACPNADP+ oxidoreductase (EC 1.1.1.100), encoded by 411462.6.peg.2016 or 411462.6.peg.2058 or 411462.6.peg.2529 or 411462.6.peg.337.
- 8-methyl-3-hydroxy-nonanoyl-ACP -> 8-methyl-trans-non-2-enoyl-ACP + H2O in the cytosol. 8-methyl-3-hydroxy-nonanoyl-ACP hydro-lyase (EC 4.2.1.59), encoded by 411462.6.peg.2019.
- 6-methyl-octanoyl-ACP + H+ + Malonyl-[acyl-carrier protein] -> 8-methyl-3-oxo-decanoyl-ACP + acyl carrier protein + CO2 in the cytosol. 6-methyl-octanoyl-ACPmalonyl-[acyl-carrier-protein] C-acyltransferase (decarboxylating) (EC 2.3.1.41), encoded by 411462.6.peg.2012 and 411462.6.peg.2017.
- 8-methyl-3-oxo-decanoyl-ACP + H+ + NADPH <-> 8-methyl-3-hydroxy-decanoyl-ACP + NADP+ in the cytosol. 8-methyl-3-oxo-decanoyl-ACPNADP+ oxidoreductase (EC 1.1.1.100), encoded by 411462.6.peg.2016 or 411462.6.peg.2058 or 411462.6.peg.2529 or 411462.6.peg.337.
- 8-methyl-3-hydroxy-decanoyl-ACP -> 8-methyl-trans-dec-2-enoyl-ACP + H2O in the cytosol. 8-methyl-3-hydroxy-decanoyl-ACP hydro-lyase (EC 4.2.1.59), encoded by 411462.6.peg.2019.
- 7-methyl-octanoyl-ACP + H+ + Malonyl-[acyl-carrier protein] -> 9-methyl-3-oxo-decanoyl-ACP + acyl carrier protein + CO2 in the cytosol. 7-methyl-octanoyl-ACPmalonyl-[acyl-carrier-protein] C-acyltransferase (decarboxylating) (EC 2.3.1.41), encoded by 411462.6.peg.2012 and 411462.6.peg.2017.
- 9-methyl-3-oxo-decanoyl-ACP + H+ + NADPH <-> 9-methyl-3-hydroxy-decanoyl-ACP + NADP+ in the cytosol. 9-methyl-3-oxo-decanoyl-ACPNADP+ oxidoreductase (EC 1.1.1.100), encoded by 411462.6.peg.2016 or 411462.6.peg.2058 or 411462.6.peg.2529 or 411462.6.peg.337.
- 9-methyl-3-hydroxy-decanoyl-ACP -> 9-methyl-trans-dec-2-enoyl-ACP + H2O in the cytosol. 9-methyl-3-hydroxy-decanoyl-ACP hydro-lyase (EC 4.2.1.59), encoded by 411462.6.peg.2019.
- H+ + Hexanoyl-ACP (n-C6:0ACP) + Malonyl-[acyl-carrier protein] -> 3-Oxooctanoyl-[acyl-carrier protein] + acyl carrier protein + CO2 in the cytosol. 3-oxoacyl-[acyl-carrier-protein] synthase (n-C8:0) (EC 2.3.1.41), encoded by 411462.6.peg.2012 and 411462.6.peg.2017.
- 3-Oxooctanoyl-[acyl-carrier protein] + H+ + NADPH <-> (R)-3-Hydroxyoctanoyl-[acyl-carrier protein] + NADP+ in the cytosol. 3-oxoacyl-[acyl-carrier-protein] reductase (n-C8:0) (EC 1.1.1.100), encoded by 411462.6.peg.2016 or 411462.6.peg.2058 or 411462.6.peg.2529 or 411462.6.peg.337.
- (R)-3-Hydroxyoctanoyl-[acyl-carrier protein] -> H2O + trans-Oct-2-enoyl-[acyl-carrier protein] in the cytosol. 3-hydroxyacyl-[acyl-carrier-protein] dehydratase (n-C8:0) (EC 4.2.1.59), encoded by 411462.6.peg.2019.
- 8-methyl-decanoyl-ACP + H+ + Malonyl-[acyl-carrier protein] -> 10-methyl-3-oxo-dodecanoyl-ACP + acyl carrier protein + CO2 in the cytosol. 8-methyl-decanoyl-ACPmalonyl-[acyl-carrier-protein] C-acyltransferase (decarboxylating) (EC 2.3.1.41), encoded by 411462.6.peg.2012 and 411462.6.peg.2017.
- 10-methyl-3-oxo-dodecanoyl-ACP + H+ + NADPH <-> 10-methyl-3-hydroxy-dodecanoyl-ACP + NADP+ in the cytosol. 10-methyl-3-oxo-dodecanoyl-ACPNADP+ oxidoreductase (EC 1.1.1.100), encoded by 411462.6.peg.2016 or 411462.6.peg.2058 or 411462.6.peg.2529 or 411462.6.peg.337.
- 10-methyl-3-hydroxy-dodecanoyl-ACP -> 10-methyl-trans-dodec-2-enoyl-ACP + H2O in the cytosol. 10-methyl-3-hydroxy-dodecanoyl-ACP hydro-lyase (EC 4.2.1.59), encoded by 411462.6.peg.2019.
- 8-methyl-nonanoyl-ACP + H+ + Malonyl-[acyl-carrier protein] -> 10-methyl-3-oxo-undecanoyl-ACP + acyl carrier protein + CO2 in the cytosol. 8-methyl-nonanoyl-ACPmalonyl-[acyl-carrier-protein] C-acyltransferase (decarboxylating) (EC 2.3.1.41), encoded by 411462.6.peg.2012 and 411462.6.peg.2017.
- 10-methyl-3-oxo-undecanoyl-ACP + H+ + NADPH <-> 10-methyl-3-hydroxy-undecanoyl-ACP + NADP+ in the cytosol. 10-methyl-3-oxo-undecanoyl-ACPNADP+ oxidoreductase (EC 1.1.1.100), encoded by 411462.6.peg.2016 or 411462.6.peg.2058 or 411462.6.peg.2529 or 411462.6.peg.337.
- 10-methyl-3-hydroxy-undecanoyl-ACP -> 10-methyl-trans-undec-2-enoyl-ACP + H2O in the cytosol. 10-methyl-3-hydroxy-undecanoyl-ACP hydro-lyase (EC 4.2.1.59), encoded by 411462.6.peg.2019.
- 9-methyl-decanoyl-ACP + H+ + Malonyl-[acyl-carrier protein] -> 11-methyl-3-oxo-dodecanoyl-ACP + acyl carrier protein + CO2 in the cytosol. 9-methyl-decanoyl-ACPmalonyl-[acyl-carrier-protein] C-acyltransferase (decarboxylating) (EC 2.3.1.41), encoded by 411462.6.peg.2012 and 411462.6.peg.2017.
- 11-methyl-3-oxo-dodecanoyl-ACP + H+ + NADPH <-> 11-methyl-3-hydroxy-dodecanoyl-ACP + NADP+ in the cytosol. 11-methyl-3-oxo-dodecanoyl-ACPNADP+ oxidoreductase (EC 1.1.1.100), encoded by 411462.6.peg.2016 or 411462.6.peg.2058 or 411462.6.peg.2529 or 411462.6.peg.337.
- 11-methyl-3-hydroxy-dodecanoyl-ACP -> 11-methyl-trans-dodec-2-enoyl-ACP + H2O in the cytosol. 11-methyl-3-hydroxy-dodecanoyl-ACP hydro-lyase (EC 4.2.1.59), encoded by 411462.6.peg.2019.
- ATP + CoA + tetradecanoate (n-C14:0) <-> AMP + Diphosphate + Tetradecanoyl-CoA (n-C14:0CoA) in the cytosol. fatty-acid--CoA ligase (tetradecanoate), encoded by 411462.6.peg.30.
- ATP + CoA + Hexadecanoate (n-C16:0) -> AMP + Palmitoyl-CoA (n-C16:0CoA) + Diphosphate in the cytosol. C160 Fatty Acid Activation (EC 6.2.1.3), encoded by 411462.6.peg.30.
- ATP + CoA + Hexadecenoate (n-C16:1) <-> AMP + Hexadecenoyl-CoA (n-C16:1CoA) + Diphosphate in the cytosol. Fatty-Acid- Coenzyme A Ligase (Hexadecenoate), encoded by 411462.6.peg.30.
- ATP + CoA + octadecanoate (n-C18:0) -> AMP + Diphosphate + Stearoyl-CoA (n-C18:0CoA) in the cytosol. C180 Fatty Acid Activation (EC 6.2.1.3), encoded by 411462.6.peg.30.
- ATP + CoA + octadecenoate (n-C18:1) -> AMP + Octadecenoyl-CoA (n-C18:1CoA) + Diphosphate in the cytosol. C181 Fatty Acid Activation (EC 6.2.1.3), encoded by 411462.6.peg.30.
- ATP + CoA + Fatty acid (Anteiso-C15:0) <-> fa4coa,Anteiso-C15:0 CoA Anteisopentadecanoyl-CoA + AMP + Diphosphate in the cytosol. fatty-acid--CoA ligase (ANTEISO15) (EC 6.2.1.3), encoded by 411462.6.peg.30.
- ATP + CoA + Fatty acid (Anteiso-C17:0) <-> fa12coa,Anteiso-C17:0 CoA Anteisoheptadecanoyl-CoA + AMP + Diphosphate in the cytosol. fatty-acid--CoA ligase (ANTEISO17) (EC 6.2.1.3), encoded by 411462.6.peg.30.
- ATP + CoA + Fatty acid (Iso-C14:0) <-> AMP + fa1coa,Iso-C14:0 CoA Isotetradecanoyl-CoA + Diphosphate in the cytosol. fatty-acid--CoA ligase (ISO14) (EC 6.2.1.3), encoded by 411462.6.peg.30.
- ATP + CoA + Fatty acid (Iso-C15:0) <-> AMP + fa3coa,Iso-C15:0 CoA Isopentadecanoyl-CoA + Diphosphate in the cytosol. fatty-acid--CoA ligase (ISO15) (EC 6.2.1.3), encoded by 411462.6.peg.30.
- ATP + CoA + Fatty acid (iso-C16:0) <-> AMP + fa6coa,Iso-C16:0 CoA Isohexadecanoyl-CoA + Diphosphate in the cytosol. fatty-acid--CoA ligase (ISO16) (EC 6.2.1.3), encoded by 411462.6.peg.30.
- ATP + CoA + Fatty acid (Iso-C17:0) <-> AMP + fa11coa, Iso-C17:0 CoA Isoheptadecanoyl-CoA + Diphosphate in the cytosol. fatty-acid--CoA ligase (ISO17) (EC 6.2.1.3), encoded by 411462.6.peg.30.
- Acetyl-ACP + H+ + Malonyl-[acyl-carrier protein] -> acyl carrier protein + Acetoacetyl-ACP + CO2 in the cytosol. beta-ketoacyl-ACP synthase (EC 2.3.1.41), encoded by 411462.6.peg.2012 and 411462.6.peg.2017.
- Acetoacetyl-ACP + H+ + NADPH <-> (3R)-3-Hydroxyacyl-[acyl-carrier protein] + NADP+ in the cytosol. 3-oxoacyl-[acyl-carrier-protein] reductase (n-C4:0) (EC 1.1.1.100), encoded by 411462.6.peg.2016 or 411462.6.peg.2058 or 411462.6.peg.2529 or 411462.6.peg.337.
- (3R)-3-Hydroxyacyl-[acyl-carrier protein] -> But-2-enoyl-[acyl-carrier protein] + H2O in the cytosol. 3-hydroxyacyl-[acyl-carrier-protein] dehydratase (n-C4:0) (EC 4.2.1.59), encoded by 411462.6.peg.2019.